Anaplerotic Reactions in Achromobacter xylosoxidans
Subsystem of Achromobacter xylosoxidans GCA_022488515.1 (cristalzucsd/Achromobacter_xylosoxidans), a genome-scale metabolic model of Achromobacter xylosoxidans. It holds 8 reactions and 12 genes.
The model file names no subsystems; reactions are grouped by the subsystem or pathway that their identifiers have in BiGG, VMH, KEGG or MetaCyc, so a group may be only a fragment of its pathway.

1. Inorganic triphosphatase (PPA2), EC 3.6.1.25
   Inorganic triphosphate + H2O => H+ + Phosphate + Diphosphate  (cytoplasm)
   Genes: G_MCH4576983__46__1 [MCH4576983.1] or G_MCH4572457__46__1 [MCH4572457.1]

2. Inorganic diphosphatase (PPA), EC 3.6.1.1
   Diphosphate + H2O => H+ + 2 Phosphate  (cytoplasm)
   Genes: G_MCH4574249__46__1 [MCH4574249.1]

3. Isocitrate lyase (ICL), EC 4.1.3.1
   Isocitrate => Glyoxylate + Succinate  (cytoplasm)
   Genes: G_MCH4572182__46__1 [MCH4572182.1]

4. Malate synthase (MALS), EC 2.3.3.9
   Acetyl-CoA + Glyoxylate + H2O => H+ + L-Malate + CoA  (cytoplasm)
   Genes: G_MCH4574946__46__1 [MCH4574946.1]

5. Malic enzyme (NAD) (ME1), EC 1.1.1.38, 1.1.1.39
   NAD+ + L-Malate => Pyruvate + NADH + CO2  (cytoplasm)
   Genes: G_MCH4574776__46__1 [MCH4574776.1] or G_MCH4574413__46__1 [MCH4574413.1]

6. Malic enzyme (NADP) (ME2), EC 1.1.1.40
   L-Malate + NADP+ => NADPH + Pyruvate + CO2  (cytoplasm)
   Genes: G_MCH4574766__46__1 [MCH4574766.1] or G_MCH4572787__46__1 [MCH4572787.1] or G_MCH4574456__46__1 [MCH4574456.1]

7. Phosphoenolpyruvate carboxykinase (PPCK), EC 4.1.1.49
   ATP + Oxaloacetate => Phosphoenolpyruvate + ADP + CO2  (cytoplasm)
   Genes: G_MCH4576247__46__1 [MCH4576247.1]

8. Phosphoenolpyruvate carboxylase (PPC), EC 4.1.1.31
   Phosphoenolpyruvate + H2O + CO2 => H+ + Phosphate + Oxaloacetate  (cytoplasm)
   Genes: G_MCH4575971__46__1 [MCH4575971.1]

Genes: G_MCH4576247__46__1, G_MCH4574776__46__1, G_MCH4574413__46__1, G_MCH4575971__46__1, G_MCH4574946__46__1, G_MCH4574766__46__1, G_MCH4572787__46__1, G_MCH4574456__46__1, G_MCH4576983__46__1, G_MCH4572457__46__1, G_MCH4574249__46__1, G_MCH4572182__46__1